Achromobacter xylosoxidans PCF1_G1388 (cristalzucsd/Achromobacter_xylosoxidans), a genome-scale metabolic model of Achromobacter xylosoxidans: subsystems with one or two reactions
The model file names no subsystems; reactions are grouped by the subsystem or pathway that their identifiers have in BiGG, VMH, KEGG or MetaCyc, so a group may be only a fragment of its pathway.

Riboflavin metabolism
- H2O + FMN => Phosphate + Riboflavin in the cytoplasm. Acid phosphatase (FMN) (EC 3.1.3.102, 3.1.3.2), encoded by fig|222.277.peg.5634.

Butanoate metabolism
- H2O + CO2 <=> H+ + Bicarbonate in the cytoplasm. HCO3 equilibration reaction (EC 4.2.1.1), encoded by fig|222.277.peg.1333 or fig|222.277.peg.4478.

Nucleotides and nucleic acids
- O2 + 2 H2O + Urate => Hydrogen peroxide + CO2 + Allantoin in the cytoplasm. Uricase (EC 1.7.3.3), encoded by fig|222.277.peg.2567.

Glycine, serine and threonine metabolism
- Nicotinamide adenine dinucleotide + H2O + Betaine aldehyde => 2 H+ + Glycine betaine + Nicotinamide adenine dinucleotide - reduced in the cytoplasm. Betaine-aldehyde dehydrogenase (EC 1.2.1.8), encoded by fig|222.277.peg.2045.

Alternate Carbon and Nitrogen source, Amines and Polyamines Metabolism
- Nicotinamide adenine dinucleotide phosphate + H2O + Betaine aldehyde => 2 H+ + Glycine betaine + Nicotinamide adenine dinucleotide phosphate - reduced in the cytoplasm. Betaine-aldehyde dehydrogenase (EC 1.2.1.8), encoded by fig|222.277.peg.2045.

Sulfite metabolism
- Hydrogen cyanide + Thiosulfate => Thiocyanate + H+ + Sulfite in the cytoplasm. Cyanide sulfurtransferase (EC 2.8.1.1), encoded by fig|222.277.peg.2421 or fig|222.277.peg.1277.

ROS Detoxification
- 2 H+ + 2 Superoxide anion => O2 + Hydrogen peroxide in the cytoplasm. Superoxide dismutase (EC 1.15.1.1), encoded by fig|222.277.peg.645 or fig|222.277.peg.645 or fig|222.277.peg.196 or fig|222.277.peg.4698.
- 2 Hydrogen peroxide => O2 + 2 H2O in the cytoplasm. Catalase (EC 1.11.1.21, 1.11.1.6), encoded by fig|222.277.peg.1161 or fig|222.277.peg.5470 or fig|222.277.peg.5469 or fig|222.277.peg.3997 or fig|222.277.peg.3997.

Other Amino Acid Metabolism
- Nicotinamide adenine dinucleotide + Choline => H+ + Betaine aldehyde + Nicotinamide adenine dinucleotide - reduced in the cytoplasm. Choline dehydrogenase (EC 1.1.1.1), encoded by fig|222.277.peg.1746 or fig|222.277.peg.1006 or fig|222.277.peg.5239 or fig|222.277.peg.4038.

Alternate Carbon
- S-Adenosyl-L-methionine + Trans-Aconitate => S-Adenosyl-L-homocysteine + E-3-carboxy-2-pentenedioate 6-methyl ester in the cytoplasm. Trans-aconitate methyltransferase (EC 2.1.1.144), encoded by fig|222.277.peg.4946.
- Trans-Aconitate <=> Cis-Aconitate in the cytoplasm. Aconitate isomerase (spontaneous) (EC 5.3.3.7), spontaneous (no gene).

Biomass and maintenance functions
- ATP + H2O => H+ + ADP + Phosphate in the cytoplasm. ATP maintenance requirement (EC 3.6.1.5, 3.6.3.34, 3.6.3.20, 3.6.3.53, 3.6.3.8, 3.6.3.32, 3.6.4.12, 3.6.3.48, 3.6.3.40, 3.6.3.9, 3.6.3.23, 3.6.3.22, 3.6.3.54, 3.6.3.1, 3.6.1.8, 3.6.3.29, 3.6.3.17, 3.6.3.50, 3.6.3.39, 3.6.3.19, 3.6.3.4, 3.6.3.35, 3.6.3.16, 3.6.4.4, 3.6.3.37, 3.6.4.8, 3.6.3.31, 3.6.3.6, 3.6.4.5, 3.6.3.52, 3.6.3.2, 3.6.3.14, 3.6.3.51, 3.6.3.25, 3.6.3.38, 3.6.3.33, 3.6.3.43, 3.6.4.10, 3.6.4.13, 3.6.3.3, 3.6.3.10, 3.6.3.24, 3.6.3.44, 3.6.3.15, 3.6.3.5, 3.6.1.3, 3.6.1.15, 3.6.4.2, 3.6.4.3, 3.6.3.42, 3.6.3.11, 3.6.3.28, 3.6.3.30, 3.6.4.1, 3.6.4.11, 3.6.3.47, 3.6.4.6, 3.6.3.36, 3.6.3.21, 3.6.3.12, 3.6.3.18, 3.6.3.26, 3.6.3.27, 3.6.3.7, 3.6.4.9, 3.6.4.7, 3.6.3.46, 3.6.3.41, 3.6.3.49), no gene assigned.
- ATP + H2O => H+ + ADP + Phosphate in the cytoplasm. Nucleoside-triphosphatase (ATP) (EC 3.6.1.5, 3.6.3.34, 3.6.3.20, 3.6.3.53, 3.6.3.8, 3.6.3.32, 3.6.4.12, 3.6.3.48, 3.6.3.40, 3.6.3.9, 3.6.3.23, 3.6.3.22, 3.6.3.54, 3.6.3.1, 3.6.1.8, 3.6.3.29, 3.6.3.17, 3.6.3.50, 3.6.3.39, 3.6.3.19, 3.6.3.4, 3.6.3.35, 3.6.3.16, 3.6.4.4, 3.6.3.37, 3.6.4.8, 3.6.3.31, 3.6.3.6, 3.6.4.5, 3.6.3.52, 3.6.3.2, 3.6.3.14, 3.6.3.51, 3.6.3.25, 3.6.3.38, 3.6.3.33, 3.6.3.43, 3.6.4.10, 3.6.4.13, 3.6.3.3, 3.6.3.10, 3.6.3.24, 3.6.3.44, 3.6.3.15, 3.6.3.5, 3.6.1.3, 3.6.1.15, 3.6.4.2, 3.6.4.3, 3.6.3.42, 3.6.3.11, 3.6.3.28, 3.6.3.30, 3.6.4.1, 3.6.4.11, 3.6.3.47, 3.6.4.6, 3.6.3.36, 3.6.3.21, 3.6.3.12, 3.6.3.18, 3.6.3.26, 3.6.3.27, 3.6.3.7, 3.6.4.9, 3.6.4.7, 3.6.3.46, 3.6.3.41, 3.6.3.49), encoded by fig|222.277.peg.2474 or fig|222.277.peg.2897.

Selenoamino acid metabolism
- ATP + H2O + Selenide => Phosphate + AMP + Selenophosphate in the cytoplasm. Selenophosphate synthase (EC 2.7.9.3), encoded by fig|222.277.peg.3624.

Cofactor and Prosthetic Group Metabolism
- Hydrogen peroxide + Reduced thioredoxin => Oxidized thioredoxin + 2 H2O in the cytoplasm. Hydrogen peroxide reductase (thioredoxin) (EC 1.11.1.15, 1.11.1.16), encoded by (fig|222.277.peg.2716 and fig|222.277.peg.2715) or fig|222.277.peg.2345 or fig|222.277.peg.1419 or fig|222.277.peg.882 or fig|222.277.peg.225 or fig|222.277.peg.866.

Iron uptake and metabolism
- 2 Flavodoxin semi oxidized + Nicotinamide adenine dinucleotide phosphate - reduced => 2 Flavodoxin reduced + H+ + Nicotinamide adenine dinucleotide phosphate in the cytoplasm. Flavodoxin reductase (NADPH), encoded by fig|222.277.peg.2682.

Benzoate degradation
- 3-Oxoadipyl-CoA + Coenzyme A => Acetyl-CoA + Succinyl-CoA in the cytoplasm. 3-oxoadipyl-CoA thiolase (EC 2.3.1.16, 2.3.1.174), encoded by fig|222.277.peg.3871 or fig|222.277.peg.1669 or fig|222.277.peg.633 or fig|222.277.peg.326 or fig|222.277.peg.30 or fig|222.277.peg.23 or fig|222.277.peg.5667 or fig|222.277.peg.5663 or fig|222.277.peg.5394 or fig|222.277.peg.199.

Glutathione metabolism
- 2 Reduced glutathione + Hydrogen peroxide => 2 H2O + Oxidized glutathione in the cytoplasm. Glutathione peridoxase (EC 1.11.1.9), encoded by fig|222.277.peg.1419.

Terpenoid backbone biosynthesis
- Hydroxymethylglutaryl CoA => Acetyl-CoA + Acetoacetate in the cytoplasm. Hydroxymethylglutaryl-CoA lyase (EC 4.1.3.4), encoded by fig|222.277.peg.4352.